Glycine, serine and threonine metabolism in an organism or community that the file does not name
Subsystem of ptrich_4.1 (samseaver/Biochem_Informed_Mechanistic_Gradient_Opt), a genome-scale metabolic model of an organism or community that the file does not name. It holds 22 reactions and 30 genes.
The model file names no subsystems; reactions are grouped by the subsystem or pathway that their identifiers have in BiGG, VMH, KEGG or MetaCyc, so a group may be only a fragment of its pathway.

reaction | equation | compartment | EC | gene rule | PMID
Glycine:2-oxoglutarate aminotransferase | 2-Oxoglutarate + Glycine -> L-Glutamate + Glyoxalate | stroma | 2.6.1.4, 2.6.1.44 | Potri.010G045100 or Potri.008G187400 or Potri.010G045100 or Potri.008G187400 or Potri.009G047700 or Potri.001G253300 | -
Glycine:2-oxoglutarate aminotransferase | L-Glutamate + Glyoxalate -> 2-Oxoglutarate + Glycine | stroma | 2.6.1.4, 2.6.1.44 | - | -
3-Phosphoserine:2-oxoglutarate aminotransferase | 2-Oxoglutarate + phosphoserine -> L-Glutamate + 3-Phosphonooxypyruvate | stroma | 2.6.1.52 | Potri.005G099900 | -
3-Phosphoserine:2-oxoglutarate aminotransferase | L-Glutamate + 3-Phosphonooxypyruvate -> 2-Oxoglutarate + phosphoserine | stroma | 2.6.1.52 | - | -
L-O-Phosphoserine phosphohydrolase | H2O + phosphoserine -> Phosphate + L-Serine | stroma | 3.1.3.3 | Potri.012G066200 | -
5,10-Methylenetetrahydrofolate:glycine hydroxymethyltransferase | L-Serine + Tetrahydrofolate -> H2O + Glycine + 5-10-Methylenetetrahydrofolate | stroma | 2.1.2.1 | - | -
5,10-Methylenetetrahydrofolate:glycine hydroxymethyltransferase | H2O + Glycine + 5-10-Methylenetetrahydrofolate -> L-Serine + Tetrahydrofolate | stroma | 2.1.2.1 | Potri.002G109200 or Potri.006G232300 or Potri.005G170800 or Potri.010G254700 or Potri.002G090200 or Potri.008G002900 or Potri.001G212000 | -
3-Phospho-D-glycerate:NAD+ 2-oxidoreductase | NADH + H+ + 3-Phosphonooxypyruvate -> NAD + 3-Phosphoglycerate | stroma | 1.1.1.95 | - | -
3-Phospho-D-glycerate:NAD+ 2-oxidoreductase | NAD + 3-Phosphoglycerate -> NADH + H+ + 3-Phosphonooxypyruvate | stroma | 1.1.1.95 | Potri.008G009500 or Potri.010G249600 | -
ATP:(R)-glycerate 3-phosphotransferase | ADP + H+ + 3-Phosphoglycerate -> ATP + Glycerate | stroma | 2.7.1.31 | - | -
D-Glycerate:NADP+ 2-oxidoreductase | NAD + Glycerate -> NADH + H+ + Hydroxypyruvate | stroma | 1.1.1.26, 1.1.1.29, 1.1.1.81 | Potri.004G175800 | -
D-Glycerate:NADP+ 2-oxidoreductase | NADH + H+ + Hydroxypyruvate -> NAD + Glycerate | stroma | 1.1.1.26, 1.1.1.29, 1.1.1.81 | - | -
ATP:(R)-glycerate 3-phosphotransferase | ATP + Glycerate -> ADP + H+ + 3-Phosphoglycerate | stroma | 2.7.1.31 | Potri.003G058500 or Potri.001G177300 | -
ATP:L-aspartate 4-phosphotransferase | ATP + L-Aspartate -> ADP + 4-Phospho-L-aspartate | stroma | 2.7.2.4 | Potri.002G236800 or Potri.013G099500 or Potri.019G071700 or Potri.014G145700 | -
ATP:L-aspartate 4-phosphotransferase | ADP + 4-Phospho-L-aspartate -> ATP + L-Aspartate | stroma | 2.7.2.4 | - | -
L-Aspartate-4-semialdehyde:NADP+ oxidoreductase (phosphorylating) | NADPH + H+ + 4-Phospho-L-aspartate -> NADP + Phosphate + L-Aspartate4-semialdehyde | stroma | 1.2.1.11 | - | -
L-Aspartate-4-semialdehyde:NADP+ oxidoreductase (phosphorylating) | NADP + Phosphate + L-Aspartate4-semialdehyde -> NADPH + H+ + 4-Phospho-L-aspartate | stroma | 1.2.1.11 | Potri.010G105000 or Potri.010G105300 or Potri.008G135700 | -
L-Homoserine:NAD+ oxidoreductase | NADH + H+ + L-Aspartate4-semialdehyde -> NAD + L-Homoserine | stroma | 1.1.1.3 | - | -
ATP:L-homoserine O-phosphotransferase | ATP + L-Homoserine -> ADP + H+ + O-Phospho-L-homoserine | stroma | 2.7.1.39 | Potri.004G207000 or Potri.009G168400 | -
O-Phospho-L-homoserine phospho-lyase (adding water) | H2O + O-Phospho-L-homoserine -> Phosphate + L-Threonine | stroma | 4.2.3.1, 4.2.99.2 | Potri.003G033200 or Potri.001G199100 | -
L-threonine ammonia-lyase | L-Threonine -> NH3 + 2-Oxobutyrate | stroma | 4.3.1.19 | Potri.006G118400 | -
L-Homoserine:NADP+ oxidoreductase | NADPH + H+ + L-Aspartate4-semialdehyde -> NADP + L-Homoserine | stroma | 1.1.1.3 | - | -

Genes: Potri.010G045100, Potri.008G187400, Potri.009G047700, Potri.001G253300, Potri.002G236800, Potri.013G099500, Potri.019G071700, Potri.014G145700, Potri.012G066200, Potri.002G109200, Potri.006G232300, Potri.005G170800, Potri.010G254700, Potri.002G090200, Potri.008G002900, Potri.001G212000, Potri.006G118400, Potri.004G175800, Potri.003G033200, Potri.001G199100, Potri.008G009500, Potri.010G249600, Potri.003G058500, Potri.001G177300, Potri.010G105000, Potri.010G105300, Potri.008G135700, Potri.005G099900, Potri.004G207000, Potri.009G168400